AGORA2 Sarcina nov ERR2221238: Nucleotide interconversion
Organism: Sarcina nov ERR2221238
58 reactions and 41 genes.

1. 2,3-Cyclic UMP 3-nucleotidohydrolase, EC 3.1.4.16
   2,3-cyclic UMP(1-) + H2O => 3-UMP(2-) + H+  (cytosol)
   Genes: ERR2221238.contigs.RAST.CDS.3428 or ERR2221238.contigs.RAST.CDS.292 or ERR2221238.contigs.RAST.CDS.1920 or ERR2221238.contigs.RAST.CDS.1247

2. 2,3-Cyclic CMP 3-nucleotidohydrolase, EC 3.1.4.16
   2,3-Cyclic CMP + H2O => 3-cmp + H+  (cytosol)
   Genes: ERR2221238.contigs.RAST.CDS.3428 or ERR2221238.contigs.RAST.CDS.292 or ERR2221238.contigs.RAST.CDS.1920 or ERR2221238.contigs.RAST.CDS.1247

3. 2,3-Cyclic AMP 3-nucleotidohydrolase, EC 3.1.4.16
   2,3-Cyclic AMP + H2O => 3-AMP(2-) + H+  (cytosol)
   Genes: ERR2221238.contigs.RAST.CDS.1920 or ERR2221238.contigs.RAST.CDS.1247 or ERR2221238.contigs.RAST.CDS.3428 or ERR2221238.contigs.RAST.CDS.292

4. 2,3-Cyclic GMP 3-nucleotidohydrolase, EC 3.1.4.16
   2,3-Cyclic GMP + H2O => 3-GMP + H+  (cytosol)
   Genes: ERR2221238.contigs.RAST.CDS.1247 or ERR2221238.contigs.RAST.CDS.1920 or ERR2221238.contigs.RAST.CDS.292 or ERR2221238.contigs.RAST.CDS.3428

5. Adenylate Kinase, EC 2.7.4.3
   AMP + ATP <=> 2 ADP  (cytosol)
   Genes: ERR2221238.contigs.RAST.CDS.3576

6. Adenylate Cyclase, EC 4.6.1.1
   ATP => 3,5-cyclic AMP(1-) + Diphosphate  (cytosol)
   Genes: ERR2221238.contigs.RAST.CDS.570 or ERR2221238.contigs.RAST.CDS.570

7. ADPribose Diphosphatase, EC 3.6.1.13
   ADPribose + H2O => AMP + 2 H+ + alpha-D-Ribose 5-phosphate  (cytosol)
   Genes: ERR2221238.contigs.RAST.CDS.917 or ERR2221238.contigs.RAST.CDS.3386 or ERR2221238.contigs.RAST.CDS.2663

8. Adenylosuccinate Synthase, EC 6.3.4.4
   L-aspartate + GTP + IMP => N6-(1,2-Dicarboxyethyl)-AMP + GDP + 2 H+ + phosphate  (cytosol)
   Genes: ERR2221238.contigs.RAST.CDS.1643

9. 3, 5-Bisphosphate Nucleotidase, EC 3.1.3.7, 3.1.3.97
   H2O + adenosine 3,5-bismonophosphate(4-) => AMP + phosphate  (cytosol)

10. ATPcytidine 5-Phosphotransferase, EC 2.7.1.213, 2.7.1.48
   ATP + Cytidine => ADP + CMP + H+  (cytosol)
   Genes: ERR2221238.contigs.RAST.CDS.805 or ERR2221238.contigs.RAST.CDS.377

11. cytidine kinase (GTP), EC 2.7.1.213, 2.7.1.48
   Cytidine + GTP => CMP + GDP + H+  (cytosol)
   Genes: ERR2221238.contigs.RAST.CDS.805 or ERR2221238.contigs.RAST.CDS.377

12. Cytidylate Kinase (CMP), EC 2.7.4.14, 2.7.4.25
   ATP + CMP <=> ADP + CDP  (cytosol)
   Genes: ERR2221238.contigs.RAST.CDS.3280

13. Nucleoside-Diphosphate Kinase (ATP:CDP), EC 2.7.4.6
   ATP + CDP <=> ADP + CTP  (cytosol)
   Genes: ERR2221238.contigs.RAST.CDS.1681

14. ribonucleoside-triphosphate reductase (CTP), EC 1.17.4.2
   CTP + Reduced thioredoxin => dCTP + H2O + Oxidized thioredoxin  (cytosol)
   Genes: ERR2221238.contigs.RAST.CDS.606 or ERR2221238.contigs.RAST.CDS.2757 or ERR2221238.contigs.RAST.CDS.604 or ERR2221238.contigs.RAST.CDS.2755 or ERR2221238.contigs.RAST.CDS.608

15. Nucleoside-Diphosphate Kinase (ATP:dCDP), EC 2.7.4.6
   ATP + dCDP <=> ADP + dCTP  (cytosol)
   Genes: ERR2221238.contigs.RAST.CDS.1681

16. Ribonucleoside-Diphosphate Reductase (CDP), EC 1.17.4.1
   CDP + Reduced thioredoxin => dCDP + H2O + Oxidized thioredoxin  (cytosol)
   Genes: ERR2221238.contigs.RAST.CDS.3598 or ERR2221238.contigs.RAST.CDS.3597

17. Cytidylate Kinase (dCMP), EC 2.7.4.13, 2.7.4.14, 2.7.4.25
   ATP + dCMP <=> ADP + dCDP  (cytosol)
   Genes: ERR2221238.contigs.RAST.CDS.3280

18. Deoxyuridine Kinase (ATP:Deoxyuridine), EC 2.7.1.145, 2.7.1.21
   ATP + Deoxyuridine => ADP + dUMP + H+  (cytosol)
   Genes: ERR2221238.contigs.RAST.CDS.1467

19. Thymidylate Synthase, EC 2.1.1.45
   dUMP + 5,10-Methylenetetrahydrofolate => 7,8-Dihydrofolate + dTMP  (cytosol)
   Genes: ERR2221238.contigs.RAST.CDS.2579

20. DTMP Kinase, EC 2.7.4.12, 2.7.4.13, 2.7.4.9
   ATP + dTMP => ADP + dTDP  (cytosol)
   Genes: ERR2221238.contigs.RAST.CDS.104

21. Nucleoside-Diphosphate Kinase (ATP:dTDP), EC 2.7.4.6
   ATP + dTDP <=> ADP + dTTP  (cytosol)
   Genes: ERR2221238.contigs.RAST.CDS.1681

22. Deoxyuridine Phosphorylase, EC 2.4.2.1, 2.4.2.2, 2.4.2.3, 2.4.2.4
   Deoxyuridine + phosphate <=> 2-Deoxy-D-ribose 1-phosphate + uracil  (cytosol)
   Genes: (ERR2221238.contigs.RAST.CDS.3306 or ERR2221238.contigs.RAST.CDS.2745 or ERR2221238.contigs.RAST.CDS.3104) or ERR2221238.contigs.RAST.CDS.901

23. IMP Dehydrogenase, EC 1.1.1.205
   H2O + IMP + NAD+ => H+ + NADH + Xanthosine 5-phosphate  (cytosol)
   Genes: ERR2221238.contigs.RAST.CDS.176

24. GMP Synthase, EC 6.3.5.2
   ATP + L-glutamine + H2O + Xanthosine 5-phosphate => AMP + L-glutamate + GMP + 2 H+ + Diphosphate  (cytosol)
   Genes: ERR2221238.contigs.RAST.CDS.175

25. Guanylate Kinase (GMP:ATP), EC 2.7.4.8
   ATP + GMP <=> ADP + GDP  (cytosol)
   Genes: ERR2221238.contigs.RAST.CDS.2800

26. guanylate kinase (GMPdATP), EC 2.7.4.8
   dATP + GMP <=> dADP + GDP  (cytosol)
   Genes: ERR2221238.contigs.RAST.CDS.2800

27. Nucleoside-Diphosphate Kinase (ATP:dADP), EC 2.7.4.6
   ATP + dADP <=> ADP + dATP  (cytosol)
   Genes: ERR2221238.contigs.RAST.CDS.1681

28. ATP:AMP Phosphotransferase Ec:2.7.4.11
   ATP + dAMP(2-) <=> ADP + dADP  (cytosol)
   Genes: ERR2221238.contigs.RAST.CDS.3576

29. 5-Nucleotidase (GMP), EC 3.1.3.5
   GMP + H2O => Guanosine + phosphate  (cytosol)
   Genes: ERR2221238.contigs.RAST.CDS.292

30. 5-Nucleotidase (XMP), EC 3.1.3.5
   H2O + Xanthosine 5-phosphate => phosphate + xanthosine  (cytosol)
   Genes: ERR2221238.contigs.RAST.CDS.292

31. Purine-Nucleoside Phosphorylase (Xanthosine), EC 2.4.2.-, 2.4.2.1
   phosphate + xanthosine <=> alpha-D-Ribose 1-phosphate + Xanthine  (cytosol)
   Genes: ERR2221238.contigs.RAST.CDS.3306 or ERR2221238.contigs.RAST.CDS.2745 or ERR2221238.contigs.RAST.CDS.3104

32. Purine-Nucleoside Phosphorylase (Adenosine), EC 2.4.2.1
   Adenosine + phosphate <=> Adenine + alpha-D-Ribose 1-phosphate  (cytosol)
   Genes: ERR2221238.contigs.RAST.CDS.3306 or ERR2221238.contigs.RAST.CDS.3104 or ERR2221238.contigs.RAST.CDS.2745

33. adenine deaminase, EC 3.5.4.2
   Adenine + H2O + H+ => Hypoxanthine + Ammonium  (cytosol)
   Genes: ERR2221238.contigs.RAST.CDS.602 or ERR2221238.contigs.RAST.CDS.3069

34. hypoxanthine dehydrogenase, EC 1.17.1.4
   H2O + Hypoxanthine + NAD+ => H+ + NADH + Xanthine  (cytosol)
   Genes: (ERR2221238.contigs.RAST.CDS.1335 or ERR2221238.contigs.RAST.CDS.3224) or ERR2221238.contigs.RAST.CDS.3225 or (ERR2221238.contigs.RAST.CDS.3226 or ERR2221238.contigs.RAST.CDS.2161 or ERR2221238.contigs.RAST.CDS.1335)

35. Nucleoside-Diphosphate Kinase (ATP:GDP), EC 2.7.4.6
   ATP + GDP <=> ADP + GTP  (cytosol)
   Genes: ERR2221238.contigs.RAST.CDS.1681

36. Nucleoside-Diphosphate Kinase (ATP:UDP), EC 2.7.4.6
   ATP + UDP <=> ADP + UTP  (cytosol)
   Genes: ERR2221238.contigs.RAST.CDS.1681

37. CTP Synthase (NH3), EC 6.3.4.2
   ATP + Ammonium + UTP => ADP + CTP + 2 H+ + phosphate  (cytosol)
   Genes: ERR2221238.contigs.RAST.CDS.1464

38. UTPcytidine 5-phosphotransferase, EC 2.7.1.48
   Cytidine + UTP => CMP + H+ + UDP  (cytosol)
   Genes: ERR2221238.contigs.RAST.CDS.805 or ERR2221238.contigs.RAST.CDS.377

39. ribonucleoside-triphosphate reductase (UTP), EC 1.17.4.2
   Reduced thioredoxin + UTP => dUTP + H2O + Oxidized thioredoxin  (cytosol)
   Genes: ERR2221238.contigs.RAST.CDS.2755 or ERR2221238.contigs.RAST.CDS.608 or ERR2221238.contigs.RAST.CDS.2757 or ERR2221238.contigs.RAST.CDS.606 or ERR2221238.contigs.RAST.CDS.604

40. Nucleoside-Diphosphate Kinase (ATP:dUDP), EC 2.7.4.6
   ATP + dUDP <=> ADP + dUTP  (cytosol)
   Genes: ERR2221238.contigs.RAST.CDS.1681

41. 5-Nucleotidase (AMP), EC 3.1.3.5
   AMP + H2O => Adenosine + phosphate  (cytosol)
   Genes: ERR2221238.contigs.RAST.CDS.292

42. Ribonucleoside-Diphosphate Reductase (ADP), EC 1.17.4.1
   ADP + Reduced thioredoxin => dADP + H2O + Oxidized thioredoxin  (cytosol)
   Genes: ERR2221238.contigs.RAST.CDS.3598 or ERR2221238.contigs.RAST.CDS.3597

43. Ribonucleoside-Diphosphate Reductase (GDP), EC 1.17.4.1
   GDP + Reduced thioredoxin => dGDP + H2O + Oxidized thioredoxin  (cytosol)
   Genes: ERR2221238.contigs.RAST.CDS.3598 or ERR2221238.contigs.RAST.CDS.3597

44. Deoxyguanylate Kinase (dGMP:ATP), EC 2.7.4.12, 2.7.4.13, 2.7.4.8
   ATP + dGMP <=> ADP + dGDP  (cytosol)
   Genes: ERR2221238.contigs.RAST.CDS.2800

45. Nucleoside-Diphosphate Kinase (ATP:dGDP), EC 2.7.4.6
   ATP + dGDP <=> ADP + dGTP  (cytosol)
   Genes: ERR2221238.contigs.RAST.CDS.1681

46. Nucleoside triphosphate tripolyhydrolase, EC 3.1.5.1
   dGTP + H2O => Deoxyguanosine + triphosphate(5-)  (cytosol)
   Genes: ERR2221238.contigs.RAST.CDS.3436

47. ATP:Deoxyguanosine 5-Phosphotransferase, EC 2.7.1.113
   ATP + Deoxyguanosine => ADP + dGMP + H+  (cytosol)
   Genes: ERR2221238.contigs.RAST.CDS.572 and ERR2221238.contigs.RAST.CDS.572

48. 5-Nucleotidase (dGMP), EC 3.1.3.5, 3.1.3.89
   dGMP + H2O => Deoxyguanosine + phosphate  (cytosol)
   Genes: ERR2221238.contigs.RAST.CDS.292

49. adenylate kinase (Inorganic triphosphate), EC 2.7.4.3
   AMP + triphosphate(5-) <=> ADP + Diphosphate  (cytosol)
   Genes: ERR2221238.contigs.RAST.CDS.3576

50. Ribonucleoside-Diphosphate Reductase (UDP), EC 1.17.4.1
   Reduced thioredoxin + UDP => dUDP + H2O + Oxidized thioredoxin  (cytosol)
   Genes: ERR2221238.contigs.RAST.CDS.3598 or ERR2221238.contigs.RAST.CDS.3597

51. ribonucleoside-triphosphate reductase (ATP), EC 1.17.4.2
   ATP + Reduced thioredoxin => dATP + H2O + Oxidized thioredoxin  (cytosol)
   Genes: ERR2221238.contigs.RAST.CDS.604 or ERR2221238.contigs.RAST.CDS.2757 or ERR2221238.contigs.RAST.CDS.606 or ERR2221238.contigs.RAST.CDS.608 or ERR2221238.contigs.RAST.CDS.2755

52. ribonucleoside-triphosphate reductase (GTP), EC 1.17.4.2
   GTP + Reduced thioredoxin => dGTP + H2O + Oxidized thioredoxin  (cytosol)
   Genes: ERR2221238.contigs.RAST.CDS.604 or ERR2221238.contigs.RAST.CDS.2757 or ERR2221238.contigs.RAST.CDS.606 or ERR2221238.contigs.RAST.CDS.608 or ERR2221238.contigs.RAST.CDS.2755

53. Thymidine Kinase (ATP:Thymidine), EC 2.7.1.145, 2.7.1.21
   ATP + Thymidine => ADP + dTMP + H+  (cytosol)
   Genes: ERR2221238.contigs.RAST.CDS.1467

54. uridylate kinase (UMP), EC 2.7.4.22
   ATP + UMP => ADP + UDP  (cytosol)

55. ITPcytidine 5-phosphotransferase, EC 2.7.4.14
   Cytidine + ITP(3-) => CMP + H+ + IDP(3-)  (cytosol)
   Genes: ERR2221238.contigs.RAST.CDS.3280

56. Nucleoside-Diphosphate Kinase (ATP:IDP), EC 2.7.4.6
   ATP + IDP(3-) <=> ADP + ITP(3-)  (cytosol)
   Genes: ERR2221238.contigs.RAST.CDS.1681

57. Deoxyadenosine Kinase, EC 2.7.1.145, 2.7.1.74, 2.7.1.76
   ATP + 2-deoxyadenosine => ADP + dAMP(2-) + H+  (cytosol)
   Genes: ERR2221238.contigs.RAST.CDS.572 and ERR2221238.contigs.RAST.CDS.572

58. 5-Nucleotidase (dAMP), EC 3.1.3.5, 3.1.3.89
   dAMP(2-) + H2O => 2-deoxyadenosine + phosphate  (cytosol)
   Genes: ERR2221238.contigs.RAST.CDS.292